One subsystem of Shewanella_sediminis_HAW-EB3_SEED_model (yw595/SEED), a genome-scale metabolic model of Shewanella sediminis: 7 reactions and 7 genes.

- L-Arginine + H+ => CO2 + Agmatine in the cytosol. L-Arginine carboxy-lyase (EC 4.1.1.19), encoded by peg.2792.
- H2O + Agmatine => NH3 + N-Carbamoylputrescine in the cytosol. Agmatine iminohydrolase (EC 3.5.3.12), encoded by peg.2577.
- H2O + 2 H+ + N-Carbamoylputrescine => CO2 + NH3 + Putrescine in the cytosol. N-Carbamoylputrescine amidohydrolase (EC 3.5.1.53), encoded by peg.2579.
- Putrescine + S-Adenosylmethioninamine <=> H+ + 5-Methylthioadenosine + Spermidine in the cytosol. S-Adenosylmethioninamine:putrescine 3-aminopropyltransferase (EC 2.5.1.16), encoded by peg.4079.
- H2O + 5-Methylthioadenosine <=> Adenine + 5-Methylthio-D-ribose in the cytosol. Methylthioadenosine methylthioribohydrolase (EC 3.2.2.9), encoded by peg.1180.
- H2O + Agmatine <=> Urea + Putrescine in the cytosol. Agmatine amidinohydrolase (EC 3.5.3.11), encoded by peg.2790.
- S-Adenosyl-L-methionine + H+ => CO2 + S-Adenosylmethioninamine in the cytosol. S-Adenosyl-L-methionine carboxy-lyase (EC 4.1.1.50), encoded by peg.2791.

Genes: peg.2792, peg.4079, peg.2791, peg.2579, peg.1180, peg.2577, peg.2790

Subsystem: Polyamine Metabolism